Exchange/demand reaction in Ruminiclostridium nov ERR1022440
Subsystem of AGORA2 Ruminiclostridium nov ERR1022440, a genome-scale metabolic model of Ruminiclostridium nov ERR1022440, version 2.01. It holds 124 reactions and 109 genes.

1. Demand for ATP, Cytosolic
   ATP + H2O => ADP + H+ + phosphate  (cytosol)

2. DNA replication
   => DNA replication  (cytosol)
   Genes: ERR1022440.contigs.RAST.CDS.2469 and ERR1022440.contigs.RAST.CDS.1779 and ERR1022440.contigs.RAST.CDS.1720 and unknown gene and (ERR1022440.contigs.RAST.CDS.1642 or ERR1022440.contigs.RAST.CDS.816) and ERR1022440.contigs.RAST.CDS.1785 and ERR1022440.contigs.RAST.CDS.489 and unknown gene and ERR1022440.contigs.RAST.CDS.1822 and ERR1022440.contigs.RAST.CDS.2754 and ERR1022440.contigs.RAST.CDS.1778 and ERR1022440.contigs.RAST.CDS.2882 and unknown gene and ERR1022440.contigs.RAST.CDS.1833 and unknown gene and ERR1022440.contigs.RAST.CDS.1821 and (ERR1022440.contigs.RAST.CDS.2406 or ERR1022440.contigs.RAST.CDS.203 or ERR1022440.contigs.RAST.CDS.2656 or ERR1022440.contigs.RAST.CDS.2989 or ERR1022440.contigs.RAST.CDS.183 or ERR1022440.contigs.RAST.CDS.1424 or ERR1022440.contigs.RAST.CDS.188) and ERR1022440.contigs.RAST.CDS.1704 and ERR1022440.contigs.RAST.CDS.2606 and unknown gene and ERR1022440.contigs.RAST.CDS.832 and (ERR1022440.contigs.RAST.CDS.1783 or ERR1022440.contigs.RAST.CDS.1706) and ERR1022440.contigs.RAST.CDS.1724

3. Protein biosynthesis
   => Protein biosynthesis  (cytosol)
   Genes: ERR1022440.contigs.RAST.CDS.2859 and ERR1022440.contigs.RAST.CDS.2848 and (ERR1022440.contigs.RAST.CDS.1401 or ERR1022440.contigs.RAST.CDS.483) and ERR1022440.contigs.RAST.CDS.594 and ERR1022440.contigs.RAST.CDS.1902 and ERR1022440.contigs.RAST.CDS.2516 and ERR1022440.contigs.RAST.CDS.2041 and ERR1022440.contigs.RAST.CDS.2861 and ERR1022440.contigs.RAST.CDS.2500 and ERR1022440.contigs.RAST.CDS.2505 and ERR1022440.contigs.RAST.CDS.2452 and ERR1022440.contigs.RAST.CDS.1911 and ERR1022440.contigs.RAST.CDS.949 and ERR1022440.contigs.RAST.CDS.1748 and ERR1022440.contigs.RAST.CDS.1709 and ERR1022440.contigs.RAST.CDS.2857 and ERR1022440.contigs.RAST.CDS.2866 and ERR1022440.contigs.RAST.CDS.2865 and ERR1022440.contigs.RAST.CDS.948 and ERR1022440.contigs.RAST.CDS.2514 and unknown genes and ERR1022440.contigs.RAST.CDS.2215 and ERR1022440.contigs.RAST.CDS.2450 and ERR1022440.contigs.RAST.CDS.2856 and unknown gene and ERR1022440.contigs.RAST.CDS.2306 and ERR1022440.contigs.RAST.CDS.2502 and ERR1022440.contigs.RAST.CDS.2293 and ERR1022440.contigs.RAST.CDS.916 and ERR1022440.contigs.RAST.CDS.520 and ERR1022440.contigs.RAST.CDS.1120 and ERR1022440.contigs.RAST.CDS.2858 and ERR1022440.contigs.RAST.CDS.2864 and ERR1022440.contigs.RAST.CDS.2853 and ERR1022440.contigs.RAST.CDS.2863 and ERR1022440.contigs.RAST.CDS.2106 and ERR1022440.contigs.RAST.CDS.2319 and ERR1022440.contigs.RAST.CDS.1836 and ERR1022440.contigs.RAST.CDS.488 and ERR1022440.contigs.RAST.CDS.2852 and ERR1022440.contigs.RAST.CDS.1275 and ERR1022440.contigs.RAST.CDS.2993 and ERR1022440.contigs.RAST.CDS.1835 and unknown gene and ERR1022440.contigs.RAST.CDS.2501 and ERR1022440.contigs.RAST.CDS.447 and ERR1022440.contigs.RAST.CDS.2854 and unknown gene and ERR1022440.contigs.RAST.CDS.2321 and ERR1022440.contigs.RAST.CDS.2503 and ERR1022440.contigs.RAST.CDS.1710 and ERR1022440.contigs.RAST.CDS.490 and ERR1022440.contigs.RAST.CDS.1362 and ERR1022440.contigs.RAST.CDS.2364 and ERR1022440.contigs.RAST.CDS.2751 and ERR1022440.contigs.RAST.CDS.2849 and ERR1022440.contigs.RAST.CDS.2855 and ERR1022440.contigs.RAST.CDS.573 and ERR1022440.contigs.RAST.CDS.1395 and ERR1022440.contigs.RAST.CDS.1903 and ERR1022440.contigs.RAST.CDS.2513 and ERR1022440.contigs.RAST.CDS.2851 and ERR1022440.contigs.RAST.CDS.2453 and ERR1022440.contigs.RAST.CDS.709 and ERR1022440.contigs.RAST.CDS.574 and ERR1022440.contigs.RAST.CDS.2511 and ERR1022440.contigs.RAST.CDS.2837 and ERR1022440.contigs.RAST.CDS.2219 and ERR1022440.contigs.RAST.CDS.955 and ERR1022440.contigs.RAST.CDS.1763 and ERR1022440.contigs.RAST.CDS.1776 and (ERR1022440.contigs.RAST.CDS.2103 or ERR1022440.contigs.RAST.CDS.1892) and ERR1022440.contigs.RAST.CDS.2504 and ERR1022440.contigs.RAST.CDS.2860 and ERR1022440.contigs.RAST.CDS.2512 and ERR1022440.contigs.RAST.CDS.914

4. RNA transcription
   => RNA transcription  (cytosol)
   Genes: ERR1022440.contigs.RAST.CDS.1775 and unknown gene and ERR1022440.contigs.RAST.CDS.571 and ERR1022440.contigs.RAST.CDS.1721 and ERR1022440.contigs.RAST.CDS.2296 and ERR1022440.contigs.RAST.CDS.287 and ERR1022440.contigs.RAST.CDS.2523 and unknown genes and ERR1022440.contigs.RAST.CDS.570 and ERR1022440.contigs.RAST.CDS.2515 and ERR1022440.contigs.RAST.CDS.2988

Boundary reactions, cytosol, leaves the system: 4-Hydroxy-benzyl alcohol; 5-deoxyribose.

Boundary reactions, cytosol, both ways: 4,5-dihydroxy-2,3-pentanedione; Produced biomass; Peptidoglycan polymer (n-1 subunits).

Boundary reactions, extracellular space, both ways: meso-2,6-Diaminoheptanedioate; 4-hydroxybenzoate; L-cysteate(1-); Acetate; N-acetyl-D-glucosamine; Adenosylcobalamin; L-alanine; L-alanyl-L-aspartate; L-alanyl-L-glutamine; L-alanyl-L-glutamate; L-alanylglycine; L-alanyl-L-histidine; L-alanyl-L-leucine; L-alanyl-L-threonine; L-arabinose; Arbutin; L-arginine; Biotin; butanesulfonate; calcium(2+); Cob(I)alamin; Cob(II)alamin; Cadmium; L-cysteinylglycine; Chloride; Carbon dioxide; Co2+; chromate; cytosine; Cu2+; laurate; 2-deoxy-D-ribose; ethanesulfonate; Fe2+; Fe3+; Folate; Formate; D-Fructose; Fumarate; D-Galactose; galactitol; D-Glucosamine; D-glucose; L-glutamate; Glycine; Glycyl-L-asparagine; Glycyl-L-aspartate; Glycerol 3-phosphate; Gly-Cys; Glycyl-L-glutamine; Glycyl-L-glutamate; Glycylleucine; Glycyl-L-methionine; Glycylphenylalanine; Glycylproline; Glycyl-L-tyrosine; proton; Water; hexanesulfonate; Hg2+; Hypoxanthine; L-isoleucine; Indole; Isethionic acid; potassium; D-lactate; L-leucine; Maltose; D-Mannose; D-Methionine; L-methionine; L-methionyl-L-alanine; L-methionine-R-sulfoxide; L-Methionine Sulfoxide; magnesium; Mn2+; D-Mannitol; 3-(n-Morpholino)Propanesulfonic Acid; Menaquinone 7; methanesulfonate; Sodium; Nicotinate; Ammonium; Nitrate; O2; octadecanoate (n-C18:0); Ornithine; Lead; L-phenylalanine; Protoheme; hydrogenphosphate; L-proline; Putrescine; D-ribose; Riboflavin; Salicin; D-glucitol; L-serine; Siroheme; sulfate; Spermidine; Succinate; Sucrose; sulfoacetate; Taurine; Thiamin; Thymidine; Trehalose; L-tryptophan; tetradecanoate (n-C14:0); L-tyrosine; uracil; L-valine; aldehydo-D-xylose; Zinc.